Biosynthesis of unsaturated fatty acids in Bacillus thuringiensis HD-771
Subsystem of Path2Models BMID000000142203, a genome-scale metabolic model of Bacillus thuringiensis HD-771. It holds 8 reactions and 15 genes.
The model assigns no subsystems; reactions are grouped by the KEGG pathway of their KEGG reaction, so a group may be only a fragment of its pathway. Arrows are two-way because the pipeline did not curate directions.

1. Acyl-[acyl-carrier-protein],hydrogen-donor:oxygen oxidoreductase, EC 1.14.19.2
   Oleoyl-[acyl-carrier protein] + 2 H2O + an oxidized electron acceptor <-> Octadecanoyl-[acyl-carrier protein] + AH2 + dioxygen  (intracellular)
   Genes: BTG_03995

2. R07765, EC 1.3.1.93
   H(+) + NADH(2-) + (2E)-Octadecenoyl-[acp] <-> Octadecanoyl-[acyl-carrier protein] + NAD(+)  (intracellular)
   Genes: BTG_14660

3. steroyl-CoA,hydrogen-donor:oxygen oxidoreductase, EC 1.14.19.1
   2 H(+) + 2 ferrocytochrome b5 + stearoyl-CoA(4-) + dioxygen <-> 2 ferricytochrome b5 + 2 H2O + oleoyl-CoA(4-)  (intracellular)
   Genes: BTG_03995

4. R07764, EC 4.2.1.134
   H2O + (2E)-Octadecenoyl-[acp] <-> 3-Hydroxyoctadecanoyl-[acp]  (intracellular)
   Genes: BTG_04855 or BTG_22005

5. R07763, EC 1.1.1.100
   H(+) + 3-Oxostearoyl-[acp] + NADPH <-> 3-Hydroxyoctadecanoyl-[acp] + NADP(+)  (intracellular)
   Genes: BTG_00315 or BTG_01605 or BTG_02830 or BTG_10145 or BTG_15635 or BTG_20090 or BTG_25740 or BTG_30530

6. R07759, EC 1.1.1.-, 1.1.1.211, 1.1.1.330
   H(+) + 3-oxooctadecanoyl-CoA(4-) + NADPH <-> 3-hydroxyoctadecanoyl-CoA(4-) + NADP(+)  (intracellular)
   Genes: BTG_00315 or BTG_01605 or BTG_02830 or BTG_10145 or BTG_15635 or BTG_20090 or BTG_25740 or BTG_30530

7. R07762, EC 2.3.1.179, 2.3.1.199, 2.3.1.41
   CO(2) + 3-Oxostearoyl-[acp] + holo-[acyl-carrier protein] <-> carboxyacetyl-[acyl-carrier protein] + palmitoyl-[acyl-carrier protein]  (intracellular)
   Genes: BTG_14880

8. Palmitoyl-CoA hydrolase, EC 3.1.2.2, 3.1.2.22
   H2O + palmitoyl-CoA <-> H(+) + palmitate + CoA  (intracellular)
   Genes: BTG_15510 or BTG_26250